267747.3 (emmamglass/PATHGENN): Peptidoglycan biosynthesis
Organism: Cutibacterium acnes KPA171202
10 reactions and 12 genes.
The model file names no subsystems; reactions are grouped by the subsystem or pathway that their identifiers have in BiGG, VMH, KEGG or MetaCyc, so a group may be only a fragment of its pathway.
Gene identifiers with a prefix, such as pac:PPA2224, appear to be sequence matches in KEGG and can belong to other species.

- Bactoprenyl diphosphate + H2O → Undecaprenylphosphate + Phosphate + 2 H+ in the cytosol. Undecaprenyl-diphosphate phosphohydrolase (EC 3.6.1.27), encoded by pac:PPA2224.
- UDPMurAc(oyl-L-Ala-D-gamma-Glu-L-Lys-D-Ala-D-Ala) + Undecaprenylphosphate ⇌ MurAc(oyl-L-Ala-D-gamma-Glu-L-Lys-D-Ala-D-Ala)-diphospho- undecaprenol + UMP in the cytosol. Udpmurac(Oyl-L-Ala-D-Gamma-Glu-L-Lys-D-Ala-D-Ala):Undecaprenyl-Phosphate Phospho-N-Acetylmuramoyl-Pentapeptide-Transferase (EC 2.7.8.13), encoded by pac:PPA0755.
- Undecaprenylphosphate + UDP-N-acetylmuramoyl-L-alanyl-D-glutamyl-6-carboxy-L-lysyl-D-alanyl- D-alanine ⇌ Undecaprenyl-diphospho-N-acetylmuramoyl-L-alanyl-D-glutamyl-meso-2-6-diaminopimeloyl-D-alanyl-D-alanine + UMP in the cytosol. Udp-N-Acetylmuramoyl-L-Alanyl-Gamma-D-Glutamyl-Meso-2,6-Diaminopimeloyl-D-Alanyl-D-Alanine:Undecaprenyl-Phosphate Phospho-N-Acetylmuramoyl-Pentapeptide-Transferase (EC 2.7.8.13), encoded by pac:PPA0755.
- Undecaprenyl-diphospho-N-acetylmuramoyl-L-alanyl-D-glutamyl-meso-2-6-diaminopimeloyl-D-alanyl-D-alanine + UDP-N-acetylglucosamine ⇌ Undecaprenyl-diphospho-N-acetylmuramoyl--N-acetylglucosamine-L-ala-D-glu-meso-2-6-diaminopimeloyl-D-ala-D-ala + UDP in the cytosol. Udp-N-Acetyl-D-Glucosamine:Undecaprenyl-Diphospho-N-Acetylmuramoyl-L-Alanyl-Gamma-D-Glutamyl-Meso-2,6-Diaminopimeloyl-D-Alanyl-D-Alanine 4-Beta-N-Acetylglucosaminlytransferase (EC 2.4.1.227), encoded by pac:PPA0758 or lxy:O159_16300.
- UDP-N-acetylglucosamine + MurAc(oyl-L-Ala-D-gamma-Glu-L-Lys-D-Ala-D-Ala)-diphospho- undecaprenol ⇌ Undecaprenyl-diphospho-N-acetylmuramoyl-(N-acetylglucosamine)-L-alanyl-gamma-D-glutamyl-L-lysyl-D-alanyl-D-alanine + UDP in the cytosol. Udp-N-Acetyl-D-Glucosamine:N-Acetyl-Alpha-D-Muramyl(Oyl-L-Ala-Gamma-D-Glu-L-Lys-D-Ala-D-Ala)-Diphosphoundecaprenol 4-Beta-N-Acetylglucosaminlytransferase (EC 2.4.1.227), encoded by pac:PPA0758 or lxy:O159_16300.
- Bactoprenyl diphosphate → Undecaprenyl-diphospho-N-acetylmuramoyl--N-acetylglucosamine-L-ala-D-glu-meso-2-6-diaminopimeloyl-D-ala-D-ala in the cytosol. [Poly-N-Acetyl-D-Glucosaminyl-(1->4)-(N-Acetyl-D-Muramoylpentapeptide)]-Diphosphoundecaprenol:[N-Acetyl-D-Glucosaminyl-(1->4)-N-Acetyl-D-Muramoylpentapeptide]-Diphosphoundecaprenol Polysaccharidetransferase (EC 2.4.1.129), encoded by prw:PsycPRwf_1620 or cpy:Cphy_1337 or nja:NSJP_0442 or tbh:Tbon_12060 or pac:PPA0185.
- UDP-N-acetylmuramoyl-L-alanyl-D-glutamyl-L-lysine + ATP + Ala-Ala ⇌ UDP-N-acetylmuramoyl-L-alanyl-D-glutamyl-L-lysyl-D-alanyl-D-alanine + ADP + Phosphate + H+ in the cytosol. Udp-N-Acetylmuramoyl-L-Alanyl-D-Glutamyl-L-Lysine:Alanyl-D-Alanine Ligase (Adp-Forming) (EC 6.3.2.10), encoded by pac:PPA0754 or net:Neut_0907.
- Undecaprenyl-diphospho-N-acetylmuramoyl-(N-acetylglucosamine)-L-alanyl-D-isoglutaminyl-L-lysyl-D-alanyl-D-alanine + Glycyl-tRNA(Gly) ⇌ Und-PP-MurNAc-(GlcNAc)-L-Ala-D-isoglutaminyl-L-Lys-(Gly)-D-Ala-D-Ala + H+ + tRNA(Gly) in the cytosol. glycyl-tRNA:undecaprenyl-diphospho-N-acetylmuramoyl-(N-acetylglucosamine)-L-alanyl-D-isoglutaminyl-L-lysyl-D-alanyl-D-alanine N6-glycyltransferase (EC 2.3.2.16), encoded by dsy:DSY4943.
- ATP + L-Lysine + UDP-N-acetylmuramoyl-L-alanyl-D-glutamate → UDP-N-acetylmuramoyl-L-alanyl-gamma-D-glutamyl-L-lysine + ADP + Phosphate + H+ in the cytosol. UDP-N-acetylmuramoyl-L-alanyl-D-glutamate:L-lysine ligase (EC 6.3.2.7), no gene assigned.
- UDP-N-acetylmuramoyl-L-alanyl-gamma-D-glutamyl-L-lysine + ATP + Ala-Ala → UDPMurAc(oyl-L-Ala-D-gamma-Glu-L-Lys-D-Ala-D-Ala) + ADP + Phosphate + H+ in the cytosol. UDP-N-acetylmuramoyl-L-alanyl-D-glutamyl-L-lysine:alanyl-D-alanine (EC 6.3.2.10), no gene assigned.

Genes: pac:PPA2224, prw:PsycPRwf_1620, cpy:Cphy_1337, nja:NSJP_0442, tbh:Tbon_12060, pac:PPA0185, pac:PPA0754, net:Neut_0907, pac:PPA0755, pac:PPA0758, lxy:O159_16300, dsy:DSY4943